Omega-6 fatty acid metabolism in Homo sapiens
Subsystem of blankName (QuantitativeBiology/ai-hackathon-humangem), a genome-scale metabolic model of Homo sapiens. It holds 59 reactions and 38 genes.

- H+ + linoleoyl-CoA + NADPH + O2 => gamma-linolenoyl-CoA + 2 H2O + NADP+ in the cytosol. linoleoyl-CoA,ferrocytochrome b5:oxygen oxidoreductase (6,7 cis-dehydrogenating) (EC 1.14.19.3), encoded by FADS2 or FADS1 or FADS3.
- gamma-linolenoyl-CoA + H+ + malonyl-CoA => 3-oxo-dihomo-gamma-linolenoyl-CoA + CO2 + CoA in the cytosol. MAR02371 (EC 2.3.1.199), encoded by ELOVL5 or ELOVL1 or ELOVL4 or ELOVL3 or ELOVL7 or ELOVL6 or ELOVL2. PMID 10970790, 10970790.
- 3-oxo-dihomo-gamma-linolenoyl-CoA + H+ + NADPH => 3(S)-hydroxy-dihomo-gamma-linolenoyl-CoA + NADP+ in the cytosol. MAR02374, no gene assigned.
- 3(S)-hydroxy-dihomo-gamma-linolenoyl-CoA => H2O + trans-2-cis,cis,cis-8,11,14-eicosatetraenoyl-CoA in the cytosol. MAR02376, no gene assigned.
- H+ + NADPH + trans-2-cis,cis,cis-8,11,14-eicosatetraenoyl-CoA => dihomo-gamma-linolenoyl-CoA + NADP+ in the cytosol. MAR02378 (EC 1.3.1.93), encoded by TECR or TECRL. PMID 10970790, 10970790.
- dihomo-gamma-linolenoyl-CoA + H+ + NADPH + O2 => arachidonyl-CoA + 2 H2O + NADP+ in the cytosol. MAR02380 (EC 1.14.19.-), encoded by FADS2 or FADS1 or FADS3.
- arachidonyl-CoA + H+ + malonyl-CoA => 3-oxo-docosa-7,10,13,16-all-cis-tetraenoyl-CoA + CO2 + CoA in the cytosol. MAR02383 (EC 2.3.1.199), encoded by ELOVL5 or ELOVL1 or ELOVL4 or ELOVL3 or ELOVL7 or ELOVL6 or ELOVL2. PMID 10970790, 10970790.
- 3-oxo-docosa-7,10,13,16-all-cis-tetraenoyl-CoA + H+ + NADPH => 3(S)-hydroxy-docosa-7,10,13,16-all-cis-tetraenoyl-CoA + NADP+ in the cytosol. MAR02387 (EC 1.1.1.330), encoded by HSD17B12. PMID 10970790, 10970790.
- 3(S)-hydroxy-docosa-7,10,13,16-all-cis-tetraenoyl-CoA => (2E,7Z,10Z,13Z,16Z)-docosapentaenoyl-CoA + H2O in the cytosol. MAR02389 (EC 4.2.1.134), encoded by HACD3 or HIGD2A or HACD1 or HACD4 or HACD2. PMID 10970790, 10970790.
- (2E,7Z,10Z,13Z,16Z)-docosapentaenoyl-CoA + H+ + NADPH => (7Z,10Z,13Z,16Z)-docosatetraenoyl-CoA + NADP+ in the cytosol. MAR02391, no gene assigned.
- (7Z,10Z,13Z,16Z)-docosatetraenoyl-CoA + H+ + NADPH + O2 => (4Z,7Z,10Z,13Z,16Z)-docosapentaenoyl-CoA + 2 H2O + NADP+ in the cytosol. MAR02393, no gene assigned.
- (7Z,10Z,13Z,16Z)-docosatetraenoyl-CoA + H+ + malonyl-CoA => 3-oxo-tetracosa-9,12,15,18-all-cis-tetraenoyl-CoA + CO2 + CoA in the cytosol. MAR02395 (EC 2.3.1.199), encoded by ELOVL5 or ELOVL1 or ELOVL4 or ELOVL3 or ELOVL7 or ELOVL6 or ELOVL2.
- 3-oxo-tetracosa-9,12,15,18-all-cis-tetraenoyl-CoA + H+ + NADPH => 3(S)-hydroxy-tetracosa-12,15,18,21-all-cis-tetraenoyl-CoA + NADP+ in the cytosol. MAR02397 (EC 1.1.1.330), encoded by HSD17B12. PMID 10970790, 10970790.
- 3(S)-hydroxy-tetracosa-12,15,18,21-all-cis-tetraenoyl-CoA => 2-trans-9,12,15,18-all-cis-tetracosapentaenoyl-CoA + H2O in the cytosol. MAR02399 (EC 4.2.1.134), encoded by HACD3 or HIGD2A or HACD1 or HACD4 or HACD2. PMID 10970790, 10970790.
- 2-trans-9,12,15,18-all-cis-tetracosapentaenoyl-CoA + H+ + NADPH => (9Z,12Z,15Z,18Z)-tetracosatetraenoyl-CoA + NADP+ in the cytosol. MAR02401 (EC 1.3.1.93), encoded by TECR or TECRL. PMID 10970790, 10970790, 10970790.
- (9Z,12Z,15Z,18Z)-tetracosatetraenoyl-CoA + H+ + NADPH + O2 => (6Z,9Z,12Z,15Z,18Z)-tetracosapentaenoyl-CoA + 2 H2O + NADP+ in the cytosol. MAR02403, no gene assigned.
- dihomo-gamma-linolenoyl-CoA + H+ + malonyl-CoA => 3-oxo-docosa-cis,cis,cis-10,13,16-trienoyl-CoA + CO2 + CoA in the cytosol. MAR02415 (EC 2.3.1.199), encoded by ELOVL5 or ELOVL1 or ELOVL4 or ELOVL3 or ELOVL7 or ELOVL6 or ELOVL2. PMID 10970790, 10970790.
- 3-oxo-docosa-cis,cis,cis-10,13,16-trienoyl-CoA + H+ + NADPH => 3(S)-hydroxy-10,13,16-all-cis-docosatrienoyl-CoA + NADP+ in the cytosol. MAR02417 (EC 1.1.1.330), encoded by HSD17B12. PMID 10970790, 10970790.
- 3(S)-hydroxy-10,13,16-all-cis-docosatrienoyl-CoA => H2O + trans,cis,cis,cis-2,10,13,16-docosatetraenoyl-CoA in the cytosol. MAR02419 (EC 4.2.1.134), encoded by HACD3 or HIGD2A or HACD1 or HACD4 or HACD2. PMID 10970790, 10970790.
- H+ + NADPH + trans,cis,cis,cis-2,10,13,16-docosatetraenoyl-CoA => 10,13,16-docosatrienoyl-CoA + NADP+ in the cytosol. MAR02421 (EC 1.3.1.93), encoded by TECR or TECRL. PMID 10970790, 10970790.
- (6Z,9Z,12Z,15Z,18Z)-tetracosapentaenoyl-CoA + FAD => FADH2 + trans-2-all-cis-6,9,12,15,18-tetracosahexaenoyl-CoA in the peroxisome. MAR02408 (EC 1.3.3.6), encoded by ACOX3 or ACOX1. PMID 11734209, 11734209.
- H2O + trans-2-all-cis-6,9,12,15,18-tetracosahexaenoyl-CoA => 3(S)-hydroxy-tetracosa-6,9,12,15,18-all-cis-pentaenoyl-CoA in the peroxisome. MAR02409 (EC 4.2.1.17), encoded by HADHA and EHHADH and ECI1 and ECI2. PMID 11734209, 11734209.
- 3(S)-hydroxy-tetracosa-6,9,12,15,18-all-cis-pentaenoyl-CoA + NAD+ => 3-oxo-all-cis-6,9,12,15,18-tetracosapentaenoyl-CoA + H+ + NADH in the peroxisome. MAR02410 (EC 1.1.1.35, 1.1.1.211), encoded by ACAA1 and EHHADH and HSD17B4. PMID 11734209, 11734209.
- 3-oxo-all-cis-6,9,12,15,18-tetracosapentaenoyl-CoA + CoA => (4Z,7Z,10Z,13Z,16Z)-docosapentaenoyl-CoA + acetyl-CoA in the peroxisome. (4Z,7Z,10Z,13Z,16Z)-docosapentaenoyl-CoA:acetyl-CoA C-acyltransferase (EC 2.3.1.16), encoded by ACAA1 and MYO5B. PMID 11734209, 11734209.
- (4Z,7Z,10Z)-hexadecatrienoyl-CoA + acetyl-CoA <=> 3-oxo-(6Z,9Z,12Z)-octadecatrienoyl-CoA + CoA in the peroxisome. MAR03469 (EC 2.3.1.16), encoded by ACAA1 and MYO5B. PMID 10407780, 7775433.
- 3(S)-hydroxy-(6Z,9Z,12Z)-octadecatrienoyl-CoA + NAD+ <=> 3-oxo-(6Z,9Z,12Z)-octadecatrienoyl-CoA + H+ + NADH in the peroxisome. MAR03468 (EC 1.1.1.35, 1.1.1.211), encoded by ACAA1 and EHHADH and HSD17B4. PMID 10407780, 7775433.
- H+ + linoleoyl-CoA + malonyl-CoA => 3-oxoeicosa-cis,cis-11,14-dienoyl-CoA + CO2 + CoA in the cytosol. MAR02423 (EC 2.3.1.199), encoded by ELOVL5 or ELOVL1 or ELOVL4 or ELOVL3 or ELOVL7 or ELOVL6 or ELOVL2. PMID 10970790, 10970790.
- 3-oxoeicosa-cis,cis-11,14-dienoyl-CoA + H+ + NADPH => (3S)-hydroxy-eicosa-cis,cis-11,14-dienoyl-CoA + NADP+ in the cytosol. MAR02426 (EC 1.1.1.330), encoded by HSD17B12. PMID 10970790, 10970790.
- (3S)-hydroxy-eicosa-cis,cis-11,14-dienoyl-CoA => H2O + trans,cis,cis-2,11,14-eicosatrienoyl-CoA in the cytosol. MAR02428 (EC 4.2.1.134), encoded by HACD3 or HIGD2A or HACD1 or HACD4 or HACD2. PMID 10970790, 10970790.
- H+ + NADPH + trans,cis,cis-2,11,14-eicosatrienoyl-CoA => (11Z,14Z)-eicosadienoyl-CoA + NADP+ in the cytosol. MAR02430 (EC 1.3.1.93), encoded by TECR or TECRL. PMID 10970790, 10970790.
- (11Z,14Z)-eicosadienoyl-CoA + H+ + malonyl-CoA => 3-oxodocasa-cis,cis-13,16-dienoyl-CoA + CO2 + CoA in the cytosol. MAR02433 (EC 2.3.1.199), encoded by ELOVL5 or ELOVL1 or ELOVL4 or ELOVL3 or ELOVL7 or ELOVL6 or ELOVL2. PMID 10970790, 10970790.
- 3-oxodocasa-cis,cis-13,16-dienoyl-CoA + H+ + NADPH => (3S)-hydroxy-docasa-cis,cis-13,16-dienoyl-CoA + NADP+ in the cytosol. MAR02434 (EC 1.1.1.330), encoded by HSD17B12. PMID 10970790, 10970790.
- (3S)-hydroxy-docasa-cis,cis-13,16-dienoyl-CoA => H2O + trans,cis,cis-2,13,16-docasatrienoyl-CoA in the cytosol. MAR02435 (EC 4.2.1.134), encoded by HACD3 or HIGD2A or HACD1 or HACD4 or HACD2. PMID 10970790, 10970790.
- H+ + NADPH + trans,cis,cis-2,13,16-docasatrienoyl-CoA => (13Z,16Z)-docosadienoyl-CoA + NADP+ in the cytosol. MAR02436 (EC 1.3.1.93), encoded by TECR or TECRL. PMID 10970790, 10970790.
- arachidonyl-CoA + FAD => 2-trans-cis,cis,cis,cis-4,8,11,14-eicosapentaenoyl-CoA + FADH2 in the mitochondria. MAR03444 (EC 1.3.8.7, 1.3.8.8, 1.3.8.9, 1.3.99.-), encoded by ACADVL or ACADL or ACADM or ACAD9. PMID 10407780, 7775433.
- 2-trans-cis,cis,cis,cis-4,8,11,14-eicosapentaenoyl-CoA => trans-3-cis-5,8,11,14-eicosapentaenoyl-CoA in the mitochondria. MAR03445 (EC 5.3.3.8), encoded by ECI1 or ECI2. PMID 7775433, 10407780, 7775433, 10407780.
- 2-trans-cis,cis,cis,cis-4,8,11,14-eicosapentaenoyl-CoA + H+ + NADPH => NADP+ + trans-3-cis-8,11,14-eicosatetraenoyl-CoA in the mitochondria. MAR03446 (EC 1.3.1.34), encoded by DECR1. PMID 10407780, 7775433.
- trans-3-cis-8,11,14-eicosatetraenoyl-CoA => trans-2-cis,cis,cis-8,11,14-eicosatetraenoyl-CoA in the mitochondria. MAR03447 (EC 5.3.3.8, 5.3.3.-), encoded by ECH1 or ECI1 or ECI2. PMID 10407780, 7775433.
- H2O + trans-2-cis,cis,cis-8,11,14-eicosatetraenoyl-CoA => 3(S)-hydroxy-dihomo-gamma-linolenoyl-CoA in the mitochondria. MAR03449 (EC 4.2.1.17), encoded by HADHA. PMID 7775433, 10407780, 10970790, 10970790.
- 3(S)-hydroxy-dihomo-gamma-linolenoyl-CoA + NAD+ => 3-oxo-dihomo-gamma-linolenoyl-CoA + H+ + NADH in the mitochondria. MAR03450 (EC 1.1.1.35, 1.1.1.211), encoded by HSD17B10 and HADHA and HADH. PMID 7775433, 10407780, 10970790, 10970790.
- dihomo-gamma-linolenoyl-CoA + FAD => FADH2 + trans-2-cis,cis,cis-8,11,14-eicosatetraenoyl-CoA in the mitochondria. MAR03448 (EC 1.3.8.7, 1.3.8.8, 1.3.8.9, 1.3.99.-), encoded by ACADVL or ACADL or ACADM or ACAD9.
- FAD + gamma-linolenoyl-CoA => (2E,6Z,9Z,12Z)-octadecatetraenoyl-CoA + FADH2 in the mitochondria. MAR03452 (EC 1.3.8.7, 1.3.8.8, 1.3.8.9, 1.3.99.-), encoded by ACADVL or ACADL or ACADM or ACAD9. PMID 10407780, 7775433.
- (2E,6Z,9Z,12Z)-octadecatetraenoyl-CoA + H2O => 3(S)-hydroxy-(6Z,9Z,12Z)-octadecatrienoyl-CoA in the mitochondria. MAR03453 (EC 4.2.1.17), encoded by HADHA. PMID 10407780, 7775433.
- 3(S)-hydroxy-(6Z,9Z,12Z)-octadecatrienoyl-CoA + NAD+ <=> 3-oxo-(6Z,9Z,12Z)-octadecatrienoyl-CoA + H+ + NADH in the mitochondria. MAR03454 (EC 1.1.1.35, 1.1.1.211), encoded by HSD17B10 and HADHA and HADH. PMID 10407780, 7775433.
- (4Z,7Z,10Z)-hexadecatrienoyl-CoA + acetyl-CoA <=> 3-oxo-(6Z,9Z,12Z)-octadecatrienoyl-CoA + CoA in the mitochondria. MAR03455 (EC 2.3.1.16, 1.1.1.211), encoded by HADHA and HADHB and ACAA2. PMID 10407780, 7775433.
- (4Z,7Z,10Z)-hexadecatrienoyl-CoA + O2 => (2E,4Z,7Z,10Z)-hexadecatetraenoyl-CoA + H2O2 in the mitochondria. MAR03456 (EC 1.3.8.7, 1.3.8.8, 1.3.8.9, 1.3.99.-), encoded by ACADVL or ACADL or ACADM or ACAD9. PMID 10407780, 7775433.
- (2E,4Z,7Z,10Z)-hexadecatetraenoyl-CoA + H+ + NADPH <=> (3Z,7Z,10Z)-hexadecatrienoyl-CoA + NADP+ in the mitochondria. MAR03457 (EC 1.3.1.34), encoded by DECR1. PMID 10407780, 7775433.
- (3Z,7Z,10Z)-hexadecatrienoyl-CoA => trans,cis,cis-2,7,10-hexadecatrienoyl-CoA in the mitochondria. MAR03458 (EC 5.3.3.8), encoded by ECI1 or ECI2. PMID 10407780, 7775433.
- arachidonyl-CoA + FAD => 2-trans-cis,cis,cis,cis-4,8,11,14-eicosapentaenoyl-CoA + FADH2 in the peroxisome. MAR03459 (EC 1.3.3.6), encoded by ACOX3 or ACOX1. PMID 10407780, 7775433.
- 2-trans-cis,cis,cis,cis-4,8,11,14-eicosapentaenoyl-CoA => trans-3-cis-5,8,11,14-eicosapentaenoyl-CoA in the peroxisome. MAR03460 (EC 5.3.3.8), encoded by HADHA and EHHADH and ECI1 and ECI2. PMID 7775433, 10407780, 7775433, 10407780.
- 2-trans-cis,cis,cis,cis-4,8,11,14-eicosapentaenoyl-CoA + H+ + NADPH => NADP+ + trans-3-cis-8,11,14-eicosatetraenoyl-CoA in the peroxisome. MAR03461 (EC 1.3.1.34), encoded by DECR2. PMID 10407780, 7775433.
- trans-3-cis-8,11,14-eicosatetraenoyl-CoA => trans-2-cis,cis,cis-8,11,14-eicosatetraenoyl-CoA in the peroxisome. MAR03462 (EC 5.3.3.8), encoded by HADHA and EHHADH and ECI1 and ECI2. PMID 10407780, 7775433.
- H2O + trans-2-cis,cis,cis-8,11,14-eicosatetraenoyl-CoA => 3(S)-hydroxy-dihomo-gamma-linolenoyl-CoA in the peroxisome. MAR03463 (EC 4.2.1.17), encoded by HADHA and EHHADH and ECI1 and ECI2. PMID 7775433, 10407780, 10970790, 10970790.
- 3(S)-hydroxy-dihomo-gamma-linolenoyl-CoA + NAD+ => 3-oxo-dihomo-gamma-linolenoyl-CoA + H+ + NADH in the peroxisome. MAR03464 (EC 1.1.1.35, 1.1.1.211), encoded by ACAA1 and EHHADH and HSD17B4. PMID 7775433, 10407780, 10970790, 10970790.
- FAD + gamma-linolenoyl-CoA => (2E,6Z,9Z,12Z)-octadecatetraenoyl-CoA + FADH2 in the peroxisome. MAR03466 (EC 1.3.3.6), encoded by ACOX3 or ACOX1. PMID 10407780, 7775433.
- (2E,6Z,9Z,12Z)-octadecatetraenoyl-CoA + H2O => 3(S)-hydroxy-(6Z,9Z,12Z)-octadecatrienoyl-CoA in the peroxisome. MAR03467 (EC 4.2.1.17), encoded by HADHA and EHHADH and ECI1 and ECI2. PMID 10407780, 7775433.
- (4Z,7Z,10Z)-hexadecatrienoyl-CoA + FAD => (2E,4Z,7Z,10Z)-hexadecatetraenoyl-CoA + FADH2 in the peroxisome. MAR03470 (EC 1.3.3.6), encoded by ACOX3 or ACOX1. PMID 10407780, 7775433.
- (2E,4Z,7Z,10Z)-hexadecatetraenoyl-CoA + H+ + NADPH <=> (3Z,7Z,10Z)-hexadecatrienoyl-CoA + NADP+ in the peroxisome. MAR03471 (EC 1.3.1.34), encoded by DECR2. PMID 10407780, 7775433.
- (3Z,7Z,10Z)-hexadecatrienoyl-CoA => trans,cis,cis-2,7,10-hexadecatrienoyl-CoA in the peroxisome. MAR03472 (EC 5.3.3.8), encoded by HADHA and EHHADH and ECI1 and ECI2. PMID 10407780, 7775433.